beta-Alanine metabolism - Anoxybacillus sp. B2M1
KEGG pathway anm00410
Organism: Anoxybacillus sp. B2M1 (Prokaryotes > Bacteria > Bacilli > Anoxybacillus)
Derived from the reference map by orthology, which does not show that the pathway is active here.
Class: Metabolism > Metabolism of other amino acids

Pyrimidine degradation, uracil => beta-alanine, thymine => 3-aminoisobutanoate (module M00046, complete in this genome)
(1) Uracil <=> 5,6-Dihydrouracil. 5,6-Dihydrouracil + NAD+ <=> Uracil + NADH + H+ (R00977, EC 1.3.1.1). Catalysed by dihydropyrimidine dehydrogenase (NAD+) subunit PreT: GFC28_992; dihydropyrimidine dehydrogenase (NAD+) subunit PreA: GFC28_991.
(2) 5,6-Dihydrouracil <=> 3-Ureidopropionate. 5,6-Dihydrouracil + H2O <=> 3-Ureidopropionate (R02269, EC 3.5.2.2). Catalysed by dihydropyrimidinase: hydA (GFC28_990).
(3) 3-Ureidopropionate <=> beta-Alanine. 3-Ureidopropionate + H2O <=> beta-Alanine + CO2 + Ammonia (R00905, EC 3.5.1.6). Catalysed by beta-ureidopropionase / N-carbamoyl-L-amino-acid hydrolase: GFC28_2450.
(4) New starting compound: Thymine => (R)-5,6-Dihydrothymine. (R)-5,6-Dihydrothymine + NAD+ <=> Thymine + NADH + H+ (R11026, EC 1.3.1.1). Catalysed by dihydropyrimidine dehydrogenase (NAD+) subunit PreT: GFC28_992; dihydropyrimidine dehydrogenase (NAD+) subunit PreA: GFC28_991.
(5) (R)-5,6-Dihydrothymine => (R)-3-Ureidoisobutyrate. (R)-5,6-Dihydrothymine + H2O <=> (R)-3-Ureidoisobutyrate (R03055, EC 3.5.2.2). Catalysed by dihydropyrimidinase: hydA.
(6) (R)-3-Ureidoisobutyrate => (R)-3-Amino-2-methylpropanoate. (R)-3-Ureidoisobutyrate + H2O <=> (R)-3-Amino-2-methylpropanoate + CO2 + Ammonia (R04666, EC 3.5.1.6). Catalysed by beta-ureidopropionase / N-carbamoyl-L-amino-acid hydrolase: GFC28_2450.

Further reactions
* Propanoyl-CoA <=> Propenoyl-CoA. Electron-transferring flavoprotein + Propanoyl-CoA <=> Reduced electron-transferring flavoprotein + Propenoyl-CoA (R04432, EC 1.3.8.1). Catalysed by butyryl-CoA dehydrogenase: GFC28_2786.
* Propenoyl-CoA <=> 3-Hydroxypropionyl-CoA. 3-Hydroxypropionyl-CoA <=> Propenoyl-CoA + H2O (R03045, EC 4.2.1.17). Catalysed by enoyl-CoA hydratase: GFC28_417.
* 3-Oxopropanoate => Acetyl-CoA. 3-Oxopropanoate + CoA + NAD+ <=> Acetyl-CoA + CO2 + NADH + H+ (R00705, EC 1.2.1.18, 1.2.1.27). Catalysed by malonate-semialdehyde dehydrogenase (acetylating) / methylmalonate-semialdehyde dehydrogenase: mmsA (GFC28_275), mmsA (GFC28_987).
* 3-Oxopropanoate => Acetyl-CoA. 3-Oxopropanoate + CoA + NADP+ <=> Acetyl-CoA + CO2 + NADPH + H+ (R00706, EC 1.2.1.18). Catalysed by malonate-semialdehyde dehydrogenase (acetylating) / methylmalonate-semialdehyde dehydrogenase: mmsA.
* beta-Alanine <=> 3-Oxopropanoate. beta-Alanine + 2-Oxoglutarate <=> 3-Oxopropanoate + L-Glutamate (R00908, EC 2.6.1.19). Catalysed by 4-aminobutyrate aminotransferase: GFC28_1037.
* beta-Alanine => Pantothenate. ATP + (R)-Pantoate + beta-Alanine <=> AMP + Diphosphate + Pantothenate (R02473, EC 6.3.2.1). Catalysed by pantoate--beta-alanine ligase: panC (GFC28_176).
* L-Aspartate => beta-Alanine. L-Aspartate <=> beta-Alanine + CO2 (R00489, EC 4.1.1.11). Catalysed by aspartate 1-decarboxylase: panD (GFC28_177).
* 3-Aminopropanal => beta-Alanine. 3-Aminopropanal + NAD+ + H2O <=> beta-Alanine + NADH + H+ (R00904, EC 1.2.1.3). Catalysed by aldehyde dehydrogenase (NAD+): GFC28_2804, GFC28_419.
* 4-Aminobutyraldehyde => 4-Aminobutanoate. 4-Aminobutyraldehyde + NAD+ + H2O <=> 4-Aminobutanoate + NADH + H+ (R02549, EC 1.2.1.3). Catalysed by aldehyde dehydrogenase (NAD+): GFC28_2804, GFC28_419.

Modules complete in this genome
* Pyrimidine degradation, uracil => beta-alanine, thymine => 3-aminoisobutanoate (M00046)
